Path2Models BMID000000141972: Reactions with no subsystem (part 3 of 3)
Organism: Halobacterium salinarum (strain ATCC 29341 / DSM 671 / R1)
371 reactions and 340 genes.

- 2 H(+) + 3-oxocholest-4-en-26-oate + CoA + ATP ⇌ diphosphate(3-) + AMP + 3-oxocholest-4-en-26-oyl-CoA in the intracellular. MNXR62670_i (EC 6.2.1.3), encoded by MetaCyc_GJVF_165_MONOMER or MetaCyc_GJVF_410_MONOMER or MetaCyc_GJVF_774_MONOMER or MetaCyc_GJVF_825_MONOMER or MetaCyc_GJVF_1101_MONOMER or MetaCyc_GJVF_1671_MONOMER.
- diphosphate(3-) + AMP + α-linolenoyl-CoA ⇌ CoA + ATP + alpha-linolenate in the intracellular. MNXR55347_i (EC 6.2.1.3), encoded by MetaCyc_GJVF_165_MONOMER or MetaCyc_GJVF_410_MONOMER or MetaCyc_GJVF_774_MONOMER or MetaCyc_GJVF_825_MONOMER or MetaCyc_GJVF_1101_MONOMER or MetaCyc_GJVF_1671_MONOMER.
- diphosphate(3-) + AMP + 3-[(3aS,4S,7aS)-7a-methyl-1,5-dioxo-octahydro-1H-inden-4-yl]propanoyl-CoA ⇌ CoA + ATP + 9,17-dioxo-1,2,3,4,10,19-hexanorandrostan-5-oate in the intracellular. MNXR22341_i (EC 6.2.1.3), encoded by MetaCyc_GJVF_165_MONOMER or MetaCyc_GJVF_410_MONOMER or MetaCyc_GJVF_774_MONOMER or MetaCyc_GJVF_825_MONOMER or MetaCyc_GJVF_1101_MONOMER or MetaCyc_GJVF_1671_MONOMER.
- diphosphate(3-) + AMP + a 3-methyl-branched 2,3,4-saturated fatty acyl-CoA ⇌ CoA + ATP + a 3-methyl-branched 2,3,4-saturated fatty acid in the intracellular. MNXR64141_i (EC 6.2.1.-), encoded by MetaCyc_GJVF_165_MONOMER or MetaCyc_GJVF_410_MONOMER or MetaCyc_GJVF_774_MONOMER or MetaCyc_GJVF_825_MONOMER or MetaCyc_GJVF_1101_MONOMER or MetaCyc_GJVF_1671_MONOMER.
- diphosphate(3-) + AMP + linoleoyl-CoA(4-) ⇌ CoA + linoleate + ATP in the intracellular. MNXR2015_i (EC 6.2.1.3), encoded by MetaCyc_GJVF_165_MONOMER or MetaCyc_GJVF_410_MONOMER or MetaCyc_GJVF_774_MONOMER or MetaCyc_GJVF_825_MONOMER or MetaCyc_GJVF_1101_MONOMER or MetaCyc_GJVF_1671_MONOMER.
- a 2-methyl branched 2,3,4-saturated fatty acid: + CoA + ATP ⇌ a 2-methyl branched 2,3,4-saturated fatty acyl-CoA: + diphosphate(3-) + AMP in the intracellular. RXN66-483, encoded by MetaCyc_GJVF_165_MONOMER or MetaCyc_GJVF_410_MONOMER or MetaCyc_GJVF_774_MONOMER or MetaCyc_GJVF_825_MONOMER or MetaCyc_GJVF_1101_MONOMER or MetaCyc_GJVF_1671_MONOMER.
- H(+) + 2 phosphate ⇌ diphosphate(3-) + H2O in the intracellular. diphosphate phosphohydrolase (EC 3.6.1.1), encoded by MetaCyc_GJVF_236_MONOMER. KEGG R00004.
- ATP + a tRNA precursor + 2 CTP(3-) ⇌ 3 diphosphate(3-) + a tRNA containing a 3' CCA end in the intracellular. MNXR24844_i (EC 2.7.7.72), encoded by MetaCyc_GJVF_136_MONOMER.
- diphosphate(3-) + RNA ⇌ RNA + ribonucleoside triphosphate in the intracellular. MNXR14612_i (EC 2.7.7.48, 2.7.7.6), encoded by MetaCyc_GJVF_170_MONOMER or MetaCyc_GJVF_218_MONOMER or MetaCyc_GJVF_363_MONOMER or MetaCyc_GJVF_711_MONOMER or MetaCyc_GJVF_936_MONOMER or MetaCyc_GJVF_941_MONOMER or MetaCyc_GJVF_942_MONOMER or MetaCyc_GJVF_963_MONOMER or MetaCyc_GJVF_1415_MONOMER or MetaCyc_GJVF_1659_MONOMER or MetaCyc_GJVF_1660_MONOMER or MetaCyc_GJVF_2173_MONOMER or MetaCyc_GJVF_2174_MONOMER or MetaCyc_GJVF_2175_MONOMER or MetaCyc_GJVF_2176_MONOMER or MetaCyc_GJVF_2177_MONOMER.
- RNA + H2O ⇌ a 3' phosphooligonucleotide + nucleoside 3'-phosphate in the intracellular. MNXR61660_i (EC 3.1.27.1, 3.1.27.5), encoded by MetaCyc_GJVF_1232_MONOMER.
- H(+) + ATP + ribonucleoside diphosphate ⇌ ribonucleoside triphosphate + ADP in the intracellular. ATP:nucleoside-diphosphate phosphotransferase (EC 2.7.4.6), encoded by MetaCyc_GJVF_957_MONOMER. KEGG R00331.
- 2'-deoxyribonucleoside triphosphate + DNA ⇌ diphosphate(3-) + DNA in the intracellular. Deoxynucleoside triphosphate:DNA deoxynucleotidyltransferase (EC 2.7.7.31, 2.7.7.49, 2.7.7.7), encoded by MetaCyc_GJVF_2519_MONOMER or MetaCyc_GJVF_2651_MONOMER or MetaCyc_GJVF_2814_MONOMER or MetaCyc_GJVF_440_MONOMER or MetaCyc_GJVF_842_MONOMER or MetaCyc_GJVF_1907_MONOMER or MetaCyc_GJVF_1970_MONOMER. KEGG R00379.
- H2O + a RNA-DNA hybrid ⇌ DNA + a nucleoside monophosphate in the intracellular. MNXR61655_i (EC 3.1.26.4), encoded by MetaCyc_GJVF_1607_MONOMER.
- H2O + a nucleoside monophosphate ⇌ ribonucleoside + phosphate in the intracellular. 5'-ribonucleotide phosphohydrolase (EC 3.1.3.31, 3.1.3.5), encoded by MetaCyc_GJVF_1187_MONOMER or MetaCyc_GJVF_1158_MONOMER. KEGG R07297.
- a nucleoside monophosphate ⇌ RNase II degradation substrate mRNA in the intracellular. MNXR36848_i (EC 3.1.13.1), encoded by MetaCyc_GJVF_1232_MONOMER.
- a tRNA precursor with a 5' extension and a long 3' trailer ⇌ a tRNA precursor with a 5' extension and a short 3' extension + a nucleoside monophosphate in the intracellular. MNXR37998_i (EC 3.1.13.1), encoded by MetaCyc_GJVF_1232_MONOMER.
- a tRNA precursor with a 5' extension and a short 3' extension ⇌ a single-stranded RNA + a tRNA precursor with a short 3' extension in the intracellular. MNXR19665_i (EC 3.1.26.5), encoded by MetaCyc_GJVF_1232_MONOMER or MetaCyc_GJVF_1383_MONOMER.
- RNase E degradation substrate mRNA ⇌ a single-stranded RNA in the intracellular. MNXR19661_i (EC 3.1.26.12), encoded by MetaCyc_GJVF_1232_MONOMER.
- RNase E mRNA processing substrate ⇌ RNase E processing product mRNA + a single-stranded RNA in the intracellular. MNXR24321_i (EC 3.1.26.12), encoded by MetaCyc_GJVF_1232_MONOMER.
- 5S rRNA + 2 a single-stranded RNA ⇌ 9S rRNA in the intracellular. MNXR24322_i (EC 3.1.26.12), encoded by MetaCyc_GJVF_1232_MONOMER.
- RNase III mRNA processing substrate ⇌ RNase III processing product mRNA + 2 a single-stranded RNA in the intracellular. MNXR19663_i (EC 3.1.26.3), encoded by MetaCyc_GJVF_1232_MONOMER.
- a tRNA precursor with a 5' extension ⇌ a single-stranded RNA + an uncharged tRNA in the intracellular. MNXR24308_i (EC 3.1.26.5), encoded by MetaCyc_GJVF_1232_MONOMER.
- RNase G degradation substrate mRNA ⇌ 2 a single-stranded RNA in the intracellular. MNXR24323_i (EC 3.1.26.12), encoded by MetaCyc_GJVF_1232_MONOMER.
- a polycistronic tRNA precursor ⇌ a tRNA precursor with a 5' extension and a short 3' extension + a polycistronic tRNA precursor in the intracellular. MNXR24313_i (EC 3.1.26.12), encoded by MetaCyc_GJVF_1232_MONOMER.
- a polycistronic tRNA precursor ⇌ a polycistronic tRNA precursor + a tRNA precursor with a 5' extension and a long 3' trailer in the intracellular. MNXR24306_i (EC 3.1.26.12), encoded by MetaCyc_GJVF_1232_MONOMER.
- ATP + DNA ⇌ ADP + a double stranded DNA with 5'-terminal phosphate + phosphate in the intracellular. MNXR36856_i (EC 3.1.21.3), encoded by MetaCyc_GJVF_107_MONOMER or MetaCyc_GJVF_108_MONOMER.
- diphosphate(3-) + AMP + a (R)-2-hydroxy straight chain 2,3,4-saturated fatty acyl CoA ⇌ CoA + ATP + a (R)-2-hydroxy straight chain 2,3,4-saturated fatty acid in the intracellular. MNXR64146_i (EC 6.2.1.-), no gene assigned.
- Dimethylallyl diphosphate + 3-methyl-1-(2,4,6-trihydroxyphenyl)butan-1-one ⇌ H(+) + 4-prenylphlorisovalerophenone + diphosphate(3-) in the intracellular. MNXR63392_i (EC 2.5.1.-), encoded by MetaCyc_GJVF_516_MONOMER or MetaCyc_GJVF_1369_MONOMER.
- diphosphate(3-) + diprenylphlorisovalerophenone ⇌ 4-prenylphlorisovalerophenone + Dimethylallyl diphosphate in the intracellular. MNXR63391_i (EC 2.5.1.-), encoded by MetaCyc_GJVF_516_MONOMER or MetaCyc_GJVF_1369_MONOMER.
- diphosphate(3-) + diprenylphlorisobutyrophenone ⇌ 4-prenylphlorisobutyrophenone + Dimethylallyl diphosphate in the intracellular. MNXR63394_i (EC 2.5.1.-), encoded by MetaCyc_GJVF_516_MONOMER or MetaCyc_GJVF_1369_MONOMER.
- H(+) + MoO2-molybdopterin cofactor + GTP ⇌ diphosphate(3-) + Mo(VI)-molybdopterin guanine dinucleotide in the intracellular. MNXR63860_i (EC 2.7.7.77), encoded by MetaCyc_GJVF_684_MONOMER or MetaCyc_GJVF_685_MONOMER.
- 2 trans,trans,cis-Geranylgeranyl diphosphate ⇌ 2 diphosphate(3-) + 15-cis-phytoene in the intracellular. MNXR62927_i (EC 2.5.1.32), encoded by MetaCyc_GJVF_1195_MONOMER or MetaCyc_GJVF_1367_MONOMER.
- plastoquinol-9 + 15,9'-di-cis-phytofluene ⇌ plastoquinone-9 + 15-cis-phytoene in the intracellular. MNXR22014_i (EC 1.3.5.5), encoded by MetaCyc_GJVF_458_MONOMER or MetaCyc_GJVF_1370_MONOMER or MetaCyc_GJVF_1423_MONOMER.
- plastoquinol-9 + 9,9',15-tri-cis-zeta-carotene ⇌ plastoquinone-9 + 15,9'-di-cis-phytofluene in the intracellular. MNXR22015_i (EC 1.3.5.5), encoded by MetaCyc_GJVF_458_MONOMER or MetaCyc_GJVF_1370_MONOMER or MetaCyc_GJVF_1423_MONOMER.
- 2 plastoquinol-9 + 9,9',15-tri-cis-zeta-carotene ⇌ 2 plastoquinone-9 + 15-cis-phytoene in the intracellular. MNXR21412_i (EC 1.3.5.5), encoded by MetaCyc_GJVF_458_MONOMER or MetaCyc_GJVF_1370_MONOMER or MetaCyc_GJVF_1423_MONOMER.
- H(+) + an apo glycine-cleavage complex H protein + lipoate + ATP ⇌ diphosphate(3-) + AMP + a [glycine-cleavage complex H protein] N6-lipoyl-L-lysine in the intracellular. MNXR24114_i (EC 2.7.7.63), encoded by MetaCyc_GJVF_2281_MONOMER or MetaCyc_GJVF_181_MONOMER.
- AMP + a [glycine-cleavage complex H protein] N6-lipoyl-L-lysine ⇌ an apo glycine-cleavage complex H protein + lipoyl-AMP(1-) in the intracellular. MNXR62758_i (EC 2.7.7.63), encoded by MetaCyc_GJVF_2281_MONOMER or MetaCyc_GJVF_181_MONOMER.
- AMP + a [lipoyl-carrier protein] N6-lipoyl-L-lysine ⇌ lipoyl-AMP(1-) + lipoylprotein in the intracellular. MNXR63595_i (EC 2.7.7.63), encoded by MetaCyc_GJVF_2281_MONOMER or MetaCyc_GJVF_181_MONOMER.
- a biotinylated [BCCP monomer] + diphosphate(3-) + AMP ⇌ a [biotin-carboxyl-carrier protein monomer] + ATP + biotin in the intracellular. MNXR20176_i (EC 6.3.4.15), encoded by MetaCyc_GJVF_559_MONOMER or MetaCyc_GJVF_1255_MONOMER.
- H2O + GTP ⇌ H(+) + formate + 7,8-dihydroneopterin 3'-triphosphate(4-) in the intracellular. GTP 7,8-8,9-dihydrolase (EC 3.5.4.16), encoded by MetaCyc_GJVF_1539_MONOMER. KEGG R00424.
- 2 H(+) + acetate + L-selenocysteine zwitterion ⇌ H(+) + O-acetyl-L-serine zwitterion + hydrogen selenide in the intracellular. O3-Acetyl-L-serine acetate-lyase (adding hydrogen sulfide) (EC 2.5.1.47), encoded by MetaCyc_GJVF_513_MONOMER or MetaCyc_GJVF_1071_MONOMER. KEGG R03601.
- (5-hydroxyindol-3-yl)acetaldehyde + L-cysteine zwitterion ⇌ 5-hydroxyindole thiazolidine carboxylate + H2O in the intracellular. MNXR21031_i, no gene assigned.
- L-cysteine zwitterion + an L-cysteine desulfurase ⇌ L-alanine zwitterion + an [L-cysteine desulfurase]-S-sulfanyl-L-cysteine in the intracellular. MNXR24160_i (EC 2.8.1.7), encoded by MetaCyc_GJVF_2012_MONOMER.
- an L-cysteine desulfurase + S-sulfanyl-[acceptor] ⇌ an [L-cysteine desulfurase]-S-sulfanyl-L-cysteine + a sulfur acceptor in the intracellular. MNXR49618_i, encoded by MetaCyc_GJVF_2012_MONOMER.
- H(+) + L-cysteine zwitterion + a sulfur acceptor ⇌ L-alanine zwitterion + S-sulfanyl-[acceptor] in the intracellular. MNXR62633_i (EC 2.8.1.7), encoded by MetaCyc_GJVF_2012_MONOMER.
- L-cysteine zwitterion + a [ThiI sulfur-carrier protein]-L-cysteine ⇌ a [ThiI sulfur-carrier protein]-S-sulfanylcysteine + L-alanine zwitterion in the intracellular. MNXR49832_i (EC 2.8.1.7), encoded by MetaCyc_GJVF_2012_MONOMER.
- H(+) + HSO(3)(-) ⇌ HSO(3)(-) in the intracellular. MNXR23192_i, no gene assigned.
- (S)-4,5-dihydroxypentane-2,3-dione ⇌ (2S,4S)-2-methyl-2,4-dihydroxydihydrofuran-3-one in the intracellular. MNXR20792_i, no gene assigned.
- H2O + (2S,4S)-2-methyl-2,4-dihydroxydihydrofuran-3-one ⇌ (2S,4S)-2-methyl-2,3,3,4-tetrahydroxytetrahydrofuran in the intracellular. MNXR20794_i, no gene assigned.
- (S)-4,5-dihydroxypentane-2,3-dione ⇌ (2R,4S)-2-methyl-2,4-dihydroxydihydrofuran-3-one in the intracellular. MNXR62124_i, no gene assigned.
- H2O + (2R,4S)-2-methyl-2,4-dihydroxydihydrofuran-3-one ⇌ (2R,4S)-2-methyltetrahydrofuran-2,3,3,4-tetrol in the intracellular. MNXR62125_i, no gene assigned.
- beta-D-ribose ⇌ aldehydo-D-ribose in the intracellular. MNXR24255_i, no gene assigned.
- H(+) + ribose-1-arsenate + dihydrolipoate ⇌ lipoate + aldehydo-D-ribose + arsenite(1-) in the intracellular. MNXR22786_i, encoded by MetaCyc_GJVF_2480_MONOMER.
- H2O + cytidine ⇌ aldehydo-D-ribose + cytosine in the intracellular. MNXR5507_i (EC 3.2.2.-), no gene assigned.
- H2O + arsenite(1-) + an oxidized glutaredoxin ⇌ a reduced glutaredoxin + arsenate(2-) in the intracellular. MNXR24028_i (EC 1.20.4.1), encoded by MetaCyc_GJVF_2480_MONOMER.
- beta-D-glucose 1-phosphate(2-) ⇌ alpha-D-glucose 1-phosphate(2-) in the intracellular. MNXR37313_i, no gene assigned.
- limit dextrin + alpha-D-glucose 1-phosphate(2-) ⇌ glycogen + phosphate in the intracellular. MNXR61973_i (EC 2.4.1.1), no gene assigned.
- H2O + alpha-D-glucose 1-phosphate(2-) ⇌ D-glucopyranose + phosphate in the intracellular. D-Glucose-1-phosphate phosphohydrolase (EC 3.1.3.10), no gene assigned. KEGG R00304.
- alpha-maltotriose + alpha-D-glucose 1-phosphate(2-) ⇌ alpha-maltotetraose + phosphate in the intracellular. MNXR39737_i (EC 2.4.1.1), no gene assigned.
- H2O + limit dextrin ⇌ alpha-maltotetraose + a debranched limit dextrin in the intracellular. MNXR63884_i (EC 3.2.1.33), no gene assigned.
- beta-D-glucose + alpha-maltotetraose ⇌ alpha-maltotriose + beta-maltose in the intracellular. MNXR39730_i (EC 2.4.1.25), no gene assigned.
- H2O + alpha-maltotriose ⇌ beta-maltose + alpha-D-glucose in the intracellular. MNXR39720_i (EC 3.2.1.20), no gene assigned.
- single-stranded DNA ⇌ a short RNA Segment in the intracellular. MNXR63873_i (EC 2.7.7.-), encoded by MetaCyc_GJVF_1205_MONOMER or MetaCyc_GJVF_1447_MONOMER or MetaCyc_GJVF_1833_MONOMER.
- DNA combined with exogenous DNA to form a recombinational junction ⇌ resolution of recombinational junction formation of two intact strands in the intracellular. MNXR19655_i (EC 3.1.22.4), encoded by MetaCyc_GJVF_1831_MONOMER.
- uracil + an AP(apurinic or apyrimidinic) site created by glycosylic bond cleavage ⇌ a DNA with uracil in the intracellular. MNXR24137_i (EC 3.2.2.27), encoded by MetaCyc_GJVF_1682_MONOMER.
- H2O + chitin ⇌ chitodextrin in the intracellular. MNXR61689_i (EC 3.2.1.14), encoded by MetaCyc_GJVF_677_MONOMER or MetaCyc_GJVF_678_MONOMER or MetaCyc_GJVF_679_MONOMER.
- H2O + chitodextrin ⇌ N,N'-diacetylchitobiose in the intracellular. MNXR62643_i (EC 3.2.1.14), encoded by MetaCyc_GJVF_677_MONOMER or MetaCyc_GJVF_678_MONOMER or MetaCyc_GJVF_679_MONOMER.
- H2O + chitodextrin ⇌ beta-D-GlcpNAc-(1->4)-beta-D-GlcpNAc-(1->4)-beta-D-GlcpNAc in the intracellular. MNXR62644_i (EC 3.2.1.14), encoded by MetaCyc_GJVF_677_MONOMER or MetaCyc_GJVF_678_MONOMER or MetaCyc_GJVF_679_MONOMER.
- a tRNA pseudouridine55 ⇌ a tRNA uridine55 in the intracellular. MNXR9190_i (EC 5.4.99.25), encoded by MetaCyc_GJVF_1606_MONOMER.
- a DNA containing a apyrimidinic site ⇌ a damaged DNA pyrimidine in the intracellular. MNXR24138_i (EC 4.2.99.18), encoded by MetaCyc_GJVF_182_MONOMER or MetaCyc_GJVF_340_MONOMER or MetaCyc_GJVF_499_MONOMER.
- a 3'-terminal unsaturated sugar + a 5'-phosphopolynucleotide ⇌ a DNA containing abasic site in the intracellular. MNXR20028_i (EC 4.2.99.18), encoded by MetaCyc_GJVF_182_MONOMER or MetaCyc_GJVF_340_MONOMER or MetaCyc_GJVF_499_MONOMER.
- a DNA containing pyrimidine dimer + H2O ⇌ a DNA containing abasic site in the intracellular. MNXR61737_i (EC 3.2.2.17), encoded by MetaCyc_GJVF_312_MONOMER.
- (S)-methylmalonyl-CoA ⇌ (R)-methylmalonyl-CoA in the intracellular. MNXR62032_i (EC 5.1.99.1), encoded by MetaCyc_GJVF_405_MONOMER.
- H(+) + an oxidized factor F420 + 5,10-methylenetetrahydromethanopterin(3-) ⇌ a reduced cofactor F420 + 5,10-(methanylylidene)tetrahydromethanopterin(2-) in the intracellular. MNXR19297_i (EC 1.5.99.9), no gene assigned.
- H(+) + (S)-lactate + GTP ⇌ H(+) + (2S)-2-phospholactate + GDP(2-) in the intracellular. MNXR54908_i, no gene assigned.
- H2O + adenosylcobalamin 5'-phosphate ⇌ adenosylcobalamin + phosphate in the intracellular. MNXR9339_i (EC 3.1.3.73), no gene assigned.
- H(+) + serine zwitterion + phosphate ⇌ H(+) + O-phosphonatooxyserine(2-) + H2O in the intracellular. MNXR56429_i (EC 3.1.3.3), encoded by MetaCyc_GJVF_1976_MONOMER.
- H2O + a tRNA precursor ⇌ mature tRNA + a single-stranded oligoribonucleotide in the intracellular. MNXR61653_i (EC 3.1.26.11), encoded by MetaCyc_GJVF_1820_MONOMER.
- H2O + methylacrylyl-CoA ⇌ 3-hydroxy-2-methylpropanoyl-CoA(4-) in the intracellular. MNXR62029_i (EC 4.2.1.17), encoded by MetaCyc_GJVF_365_MONOMER or MetaCyc_GJVF_1644_MONOMER.
- H2O + 2,3-dehydroadipyl-CoA ⇌ 3-hydroxyadipyl-CoA in the intracellular. MNXR63951_i (EC 4.2.1.17), encoded by MetaCyc_GJVF_365_MONOMER or MetaCyc_GJVF_1644_MONOMER.
- a tRNA pseudouridine38-40 ⇌ a tRNA uridine38-40 in the intracellular. MNXR48354_i (EC 5.4.99.12), encoded by MetaCyc_GJVF_222_MONOMER or MetaCyc_GJVF_1405_MONOMER or MetaCyc_GJVF_1624_MONOMER.
- 7-ammoniomethyl-7-deazaguanine + a guanine34 in tRNA ⇌ a 7-aminomethyl-7-deazaguanosine34 in tRNA + guanine in the intracellular. MNXR63854_i (EC 2.4.2.29), encoded by MetaCyc_GJVF_1588_MONOMER.
- H(+) + queuine + a guanine34 in tRNA ⇌ guanine + queuosine at position 34 of a tRNA in the intracellular. MNXR62085_i (EC 2.4.2.29), encoded by MetaCyc_GJVF_1588_MONOMER.
- peptidylproline (ω = 180) ⇌ peptidylproline (ω = 0) in the intracellular. MNXR49336_i (EC 5.2.1.8), encoded by MetaCyc_GJVF_1065_MONOMER or MetaCyc_GJVF_1552_MONOMER.
- 2 H(+) + 24-methyldesmosterol ⇌ 24-epi-campesterol in the intracellular. MNXR23223_i (EC 1.3.-.-), no gene assigned.
- (6R)-5,10-methenyltetrahydrofolate + ADP + phosphate ⇌ (6S)-5-formyltetrahydrofolate(2-) + ATP in the intracellular. MNXR2316_i (EC 6.3.3.2), encoded by MetaCyc_GJVF_1478_MONOMER.
- 10-formyltetrahydrofolate-4a-carbinolamine: C20H21N7O8 ⇌ q-10-formyldihydrofolate: C20H19N7O7 + H2O in the intracellular. RXN-13908, encoded by MetaCyc_GJVF_1439_MONOMER.
- 4a-hydroxytetrahydrobiopterin ⇌ H2O + 7,8-dihydrobiopterin in the intracellular. MNXR37718_i (EC 4.2.1.96), encoded by MetaCyc_GJVF_1439_MONOMER.
- cyclobutadipyrimidine ⇌ DNA-Adjacent-Pyrimidines in the intracellular. MNXR61929_i (EC 4.1.99.3), encoded by MetaCyc_GJVF_1098_MONOMER or MetaCyc_GJVF_1422_MONOMER.
- ATP + cob(I)yrinate a,c-diamide ⇌ adenosylcob(III)yrinate a,c-diamide + triphosphate(4-) in the intracellular. MNXR62102_i (EC 2.5.1.17), encoded by MetaCyc_GJVF_1287_MONOMER.
- (S)-4-hydroxymandelate ⇌ (R)-4-hydroxymandelate in the intracellular. (S)-4-Hydroxymandelate racemase (EC 5.1.2.2), encoded by MetaCyc_GJVF_1488_MONOMER. KEGG R04161.
- UMP(2-) + H2O ⇌ uridine + phosphate in the intracellular. RXN-14025, encoded by MetaCyc_GJVF_1187_MONOMER.
- H2O + adenosylcobinamide ⇌ 1-amino-propan-2-ol + adenosylcobyrate in the intracellular. MNXR30633_i (EC 3.5.1.90), encoded by MetaCyc_GJVF_1294_MONOMER.
- H(+) + GMP(3-) + adenosylcobalamin 5'-phosphate ⇌ adenosylcobinamide-GDP + alpha-ribazole 5'-phosphate(2-) in the intracellular. MNXR11325_i (EC 2.7.8.26), encoded by MetaCyc_GJVF_1291_MONOMER.
- CMP + H2O ⇌ cytidine + phosphate in the intracellular. RXN-14026, encoded by MetaCyc_GJVF_1187_MONOMER.
- AMP + RNase II substrate with no poly-A tail ⇌ RNase II poly-A substrate mRNA in the intracellular. MNXR24324_i (EC 3.1.13.1), encoded by MetaCyc_GJVF_1232_MONOMER.
- H2O + ADP ribose 1'',2''-cyclic phosphate ⇌ H(+) + ADP-D-ribose 1''-phosphate(4-) in the intracellular. MNXR21891_i (EC 3.1.4.-), no gene assigned.
- H2O + ADP-D-ribose 1''-phosphate(4-) ⇌ ADP-D-ribose + phosphate in the intracellular. MNXR9408_i (EC 3.1.3.84), no gene assigned.
- 3-methyladenine + a DNA containing a purinic site ⇌ a DNA with alkylated adenine + H2O in the intracellular. MNXR24216_i (EC 3.2.2.20), encoded by MetaCyc_GJVF_1079_MONOMER.
- an insertion sequence element IS30 ⇌ an insertion sequence IS30 with integrated transposon in the intracellular. MNXR24206_i (EC 2.7.7.-), encoded by MetaCyc_GJVF_2920_MONOMER or MetaCyc_GJVF_2921_MONOMER or MetaCyc_GJVF_2725_MONOMER or MetaCyc_GJVF_2734_MONOMER or MetaCyc_GJVF_2736_MONOMER or MetaCyc_GJVF_2748_MONOMER or MetaCyc_GJVF_2759_MONOMER or MetaCyc_GJVF_2760_MONOMER or MetaCyc_GJVF_2762_MONOMER or MetaCyc_GJVF_2764_MONOMER or MetaCyc_GJVF_2800_MONOMER or MetaCyc_GJVF_2837_MONOMER or MetaCyc_GJVF_2845_MONOMER or MetaCyc_GJVF_2853_MONOMER or MetaCyc_GJVF_2854_MONOMER or MetaCyc_GJVF_2873_MONOMER or MetaCyc_GJVF_2874_MONOMER or MetaCyc_GJVF_2491_MONOMER or MetaCyc_GJVF_2499_MONOMER or MetaCyc_GJVF_2544_MONOMER or MetaCyc_GJVF_2563_MONOMER or MetaCyc_GJVF_2581_MONOMER or MetaCyc_GJVF_2596_MONOMER or MetaCyc_GJVF_2599_MONOMER or MetaCyc_GJVF_2600_MONOMER or MetaCyc_GJVF_2601_MONOMER or MetaCyc_GJVF_2637_MONOMER or MetaCyc_GJVF_2674_MONOMER or MetaCyc_GJVF_2694_MONOMER or MetaCyc_GJVF_2695_MONOMER or MetaCyc_GJVF_2698_MONOMER or MetaCyc_GJVF_2190_MONOMER or MetaCyc_GJVF_2191_MONOMER or MetaCyc_GJVF_2198_MONOMER or MetaCyc_GJVF_2305_MONOMER or MetaCyc_GJVF_2344_MONOMER or MetaCyc_GJVF_2352_MONOMER or MetaCyc_GJVF_2364_MONOMER or MetaCyc_GJVF_2414_MONOMER or MetaCyc_GJVF_2422_MONOMER or MetaCyc_GJVF_2436_MONOMER or MetaCyc_GJVF_2439_MONOMER or MetaCyc_GJVF_2455_MONOMER or MetaCyc_GJVF_2457_MONOMER or MetaCyc_GJVF_2477_MONOMER or MetaCyc_GJVF_18_MONOMER or MetaCyc_GJVF_26_MONOMER or MetaCyc_GJVF_34_MONOMER or MetaCyc_GJVF_43_MONOMER or MetaCyc_GJVF_52_MONOMER or MetaCyc_GJVF_54_MONOMER or MetaCyc_GJVF_58_MONOMER or MetaCyc_GJVF_62_MONOMER or MetaCyc_GJVF_105_MONOMER or MetaCyc_GJVF_294_MONOMER or MetaCyc_GJVF_330_MONOMER or MetaCyc_GJVF_810_MONOMER or MetaCyc_GJVF_813_MONOMER or MetaCyc_GJVF_880_MONOMER or MetaCyc_GJVF_1087_MONOMER.
- H2O + sugar phosphate ⇌ sucrose + phosphate in the intracellular. Sugar-phosphate phosphohydrolase (EC 3.1.3.23), encoded by MetaCyc_GJVF_730_MONOMER. KEGG R00804.
- a DNA segment ⇌ a DNA segment in reverse orientation in the intracellular. MNXR24194_i (EC 5.99.1.-), encoded by MetaCyc_GJVF_698_MONOMER.
- H2O + 1,2-diacyl-sn-glycerol 3-diphosphate ⇌ H(+) + a 1,2-diacylglycerol-3-phosphate + phosphate in the intracellular. 1,2-diacyl-sn-glycerol-3-diphosphate phosphohydrolase (EC 3.1.3.81), encoded by MetaCyc_GJVF_637_MONOMER. KEGG R09644.
- ADP + phosphate + 4-(2'-carboxyphenyl)-4-oxobutyryl-CoA ⇌ CoA + 2-succinatobenzoate + ATP in the intracellular. MNXR37688_i (EC 6.2.1.26), encoded by MetaCyc_GJVF_888_MONOMER.
- ADP + single-stranded DNA + phosphate ⇌ a supercoiled duplex DNA + ATP in the intracellular. MNXR63871_i, encoded by MetaCyc_GJVF_2378_MONOMER or MetaCyc_GJVF_2410_MONOMER or MetaCyc_GJVF_1231_MONOMER or MetaCyc_GJVF_1755_MONOMER or MetaCyc_GJVF_1764_MONOMER or MetaCyc_GJVF_1800_MONOMER or MetaCyc_GJVF_2017_MONOMER.
- a prolipoprotein + H2O ⇌ a cleaved lipoprotein signal peptide + lipoprotein in the intracellular. MNXR61799_i (EC 3.4.23.36), encoded by MetaCyc_GJVF_1969_MONOMER.
- H(+) + H(+) + a dolichyl phosphate + CDP ⇌ CTP(3-) + a dolichol in the intracellular. MNXR61939_i (EC 2.7.1.108), encoded by MetaCyc_GJVF_1920_MONOMER.
- H2O + dCTP(3-) + an oxidized flavodoxin ⇌ a reduced flavodoxin + CTP(3-) in the intracellular. MNXR24363_i, no gene assigned.
- H2O + an oxidized flavodoxin + dUTP(3-) ⇌ UTP (3-) + a reduced flavodoxin in the intracellular. MNXR24364_i, no gene assigned.
- H2O + dATP + an oxidized flavodoxin ⇌ ATP + a reduced flavodoxin in the intracellular. MNXR24365_i, no gene assigned.
- H(+) + a protein N-phospho-L-histidine + ADP ⇌ ATP + a [protein]-L-histidine in the intracellular. MNXR19579_i (EC 2.7.13.3), encoded by MetaCyc_GJVF_2754_MONOMER or MetaCyc_GJVF_2586_MONOMER or MetaCyc_GJVF_598_MONOMER or MetaCyc_GJVF_615_MONOMER or MetaCyc_GJVF_755_MONOMER or MetaCyc_GJVF_969_MONOMER or MetaCyc_GJVF_985_MONOMER or MetaCyc_GJVF_1019_MONOMER or MetaCyc_GJVF_1128_MONOMER or MetaCyc_GJVF_1129_MONOMER or MetaCyc_GJVF_1649_MONOMER or MetaCyc_GJVF_1773_MONOMER or MetaCyc_GJVF_1904_MONOMER.
- H2O + Asn-tRNA(Asn) ⇌ 2 H(+) + L-asparagine zwitterion + tRNA(Asn) in the intracellular. MNXR62606_i (EC 3.1.1.29), encoded by MetaCyc_GJVF_223_MONOMER.
- H2O + N-substituted aminoacyl-tRNA ⇌ an N-substituted amino acid + polynucleotide in the intracellular. MNXR61873_i (EC 3.1.1.29), encoded by MetaCyc_GJVF_223_MONOMER.
- ATP + double-stranded DNA ⇌ a negatively supercoiled DNA + ADP + phosphate in the intracellular. MNXR61838_i (EC 5.99.1.3), encoded by MetaCyc_GJVF_732_MONOMER or MetaCyc_GJVF_733_MONOMER or MetaCyc_GJVF_734_MONOMER or MetaCyc_GJVF_735_MONOMER.
- a negatively supercoiled DNA ⇌ a relaxed DNA in the intracellular. MNXR20040_i (EC 5.99.1.2), encoded by MetaCyc_GJVF_303_MONOMER.
- N(6)-acetyl-L-lysine zwitterion + a deacetylated histone ⇌ an acetylated histone in the intracellular. MNXR19964_i (EC 3.5.1.98), encoded by MetaCyc_GJVF_135_MONOMER.
- ATP + protein polypeptide chain ⇌ a phosphoprotein + ADP in the intracellular. ATP:protein phosphotransferase (EC 2.7.1.13, 2.7.11.1, 2.7.11.10, 2.7.11.11, 2.7.11.12, 2.7.11.13, 2.7.11.17, 2.7.11.21, 2.7.11.22, 2.7.11.24, 2.7.11.25, 2.7.11.30, 2.7.11.8, 2.7.11.9, 2.7.12.1, 2.7.12.2), encoded by MetaCyc_GJVF_764_MONOMER. KEGG R00162.
- glycine + L-tyrosine zwitterion + L-aspartate(1-) + L-lysinium(1+) + L-threonine zwitterion + L-isoleucine zwitterion + L-leucine zwitterion + L-valine zwitterion + L-argininium(1+) + L-asparagine zwitterion + glutamate(1-) + L-glutamine zwitterion + L-proline + L-histidine zwitterion + L-alanine zwitterion + L-serine + L-cysteine zwitterion + L-methionine zwitterion + L-phenylalanine + L-tryptophan zwitterion + AMP + GMP(3-) + CMP + UMP(2-) + dAMP + dGMP(2-) + dCMP(2-) + dTMP + glycogen + ATP → ADP + phosphate + biomass in the biomass. BIOMASS_REACTION, no gene assigned.
- CDP + an oxidized NrdH glutaredoxin-like protein ⇌ H2O + dCDP + a reduced NrdH glutaredoxin-like protein in the intracellular. MNXR62119_i (EC 1.17.4.-), no gene assigned.
- UDP + a reduced NrdH glutaredoxin-like protein ⇌ H2O + dUDP + an oxidized NrdH glutaredoxin-like protein in the intracellular. MNXR63986_i (EC 1.17.4.-), no gene assigned.
- H2O + dADP + an oxidized NrdH glutaredoxin-like protein ⇌ ADP + a reduced NrdH glutaredoxin-like protein in the intracellular. MNXR63987_i (EC 1.17.4.-), no gene assigned.